Fatty acid synthesis in Gea obscuriglobus UQM 2246 (part 2 of 2)
Subsystem of AGORA2 Gea obscuriglobus UQM 2246, a genome-scale metabolic model of Gea obscuriglobus UQM 2246, version 2.01. It holds 126 reactions and 30 genes.
Reactions are grouped by the subsystem they have in other AGORA2 strains.

60. 6-methyl-3-oxo-heptanoyl-ACPNADP+ oxidoreductase, EC 1.1.1.100
   6-methyl-3-oxo-heptanoyl-ACP + proton + Nicotinamide adenine dinucleotide phosphate - reduced ⇌ 6-methyl-3-hydroxy-heptanoyl-ACP + Nicotinamide adenine dinucleotide phosphate  (cytoplasm)
   Genes: GEMOB_RS31965 or GEMOB_RS09275 or GEMOB_RS21715 or GEMOB_RS32395 or GEMOB_RS22390 or GEMOB_RS23885 or GEMOB_RS19815 or GEMOB_RS31390 or GEMOB_RS48835 or GEMOB_RS07550 or GEMOB_RS27115 or GEMOB_RS22395 or GEMOB_RS30615 or GEMOB_RS16185 or GEMOB_RS17615 or GEMOB_RS10070 or GEMOB_RS22085

61. 6-methyl-trans-hept-2-enoyl-ACPNAD+ oxidoreductase (A-specific), EC 1.3.1.9
   6-methyl-trans-hept-2-enoyl-ACP + proton + Nicotinamide adenine dinucleotide - reduced → 6-methyl-heptanoyl-ACP + Nicotinamide adenine dinucleotide  (cytoplasm)
   Genes: GEMOB_RS27865

62. 6-methyl-heptanoyl-ACPmalonyl-[acyl-carrier-protein] C-acyltransferase (decarboxylating), EC 2.3.1.41
   6-methyl-heptanoyl-ACP + proton + Malonyl-[acyl-carrier protein] → 8-methyl-3-oxo-nonanoyl-ACP + acyl carrier protein + Carbon dioxide  (cytoplasm)
   Genes: (GEMOB_RS14735 or GEMOB_RS34280) and (GEMOB_RS25260 or GEMOB_RS14960 or GEMOB_RS17595 or GEMOB_RS17600)

63. 8-methyl-3-oxo-nonanoyl-ACPNADP+ oxidoreductase, EC 1.1.1.100
   8-methyl-3-oxo-nonanoyl-ACP + proton + Nicotinamide adenine dinucleotide phosphate - reduced ⇌ 8-methyl-3-hydroxy-nonanoyl-ACP + Nicotinamide adenine dinucleotide phosphate  (cytoplasm)
   Genes: GEMOB_RS22390 or GEMOB_RS23885 or GEMOB_RS19815 or GEMOB_RS31390 or GEMOB_RS09275 or GEMOB_RS31965 or GEMOB_RS21715 or GEMOB_RS32395 or GEMOB_RS07550 or GEMOB_RS27115 or GEMOB_RS30615 or GEMOB_RS22395 or GEMOB_RS48835 or GEMOB_RS16185 or GEMOB_RS17615 or GEMOB_RS22085 or GEMOB_RS10070

64. 8-methyl-trans-non-2-enoyl-ACPNAD+ oxidoreductase (A-specific), EC 1.3.1.9
   8-methyl-trans-non-2-enoyl-ACP + proton + Nicotinamide adenine dinucleotide - reduced → 8-methyl-nonanoyl-ACP + Nicotinamide adenine dinucleotide  (cytoplasm)
   Genes: GEMOB_RS27865

65. 8-methyl-nonanoyl-ACPmalonyl-[acyl-carrier-protein] C-acyltransferase (decarboxylating), EC 2.3.1.41
   8-methyl-nonanoyl-ACP + proton + Malonyl-[acyl-carrier protein] → 10-methyl-3-oxo-undecanoyl-ACP + acyl carrier protein + Carbon dioxide  (cytoplasm)
   Genes: (GEMOB_RS34280 or GEMOB_RS14735) and (GEMOB_RS25260 or GEMOB_RS14960 or GEMOB_RS17600 or GEMOB_RS17595)

66. 10-methyl-3-oxo-undecanoyl-ACPNADP+ oxidoreductase, EC 1.1.1.100
   10-methyl-3-oxo-undecanoyl-ACP + proton + Nicotinamide adenine dinucleotide phosphate - reduced ⇌ 10-methyl-3-hydroxy-undecanoyl-ACP + Nicotinamide adenine dinucleotide phosphate  (cytoplasm)
   Genes: GEMOB_RS17615 or GEMOB_RS16185 or GEMOB_RS10070 or GEMOB_RS22085 or GEMOB_RS09275 or GEMOB_RS31965 or GEMOB_RS32395 or GEMOB_RS21715 or GEMOB_RS19815 or GEMOB_RS23885 or GEMOB_RS22390 or GEMOB_RS31390 or GEMOB_RS48835 or GEMOB_RS07550 or GEMOB_RS22395 or GEMOB_RS30615 or GEMOB_RS27115

67. 3-hydroxyacyl-CoA dehydratase (3-hydroxyisobutyryl-CoA), EC 4.2.1.17
   2-Methylprop-2-enoyl-CoA + Water → (S)-3-Hydroxyisobutyryl-CoA  (cytoplasm)
   Genes: GEMOB_RS19185 or GEMOB_RS26570

68. 2-Methylprop-2-enoyl-CoA (2-Methylbut-2-enoyl-CoA), EC 4.2.1.17
   2-methylcrotonoyl-CoA(4-) + Water ⇌ (2S,3S)-3-hydroxy-2-methylbutanoyl-CoA(4-)  (cytoplasm)
   Genes: GEMOB_RS19185 or GEMOB_RS26570

69. 3-hydroxyacyl-CoA dehydrogenase (2-Methylacetoacetyl-CoA), EC 1.1.1.35
   (2S,3S)-3-hydroxy-2-methylbutanoyl-CoA(4-) + Nicotinamide adenine dinucleotide ⇌ 2-methylacetoacetyl-CoA(4-) + proton + Nicotinamide adenine dinucleotide - reduced  (cytoplasm)
   Genes: GEMOB_RS19185 and unknown gene

70. Fatty-Acid- Coenzyme A Ligase (Tetradecanoate), EC 6.2.1.3
   ATP + Coenzyme A + tetradecanoate (n-C14:0) → AMP + Diphosphate + Tetradecanoyl-CoA (n-C14:0CoA)  (cytoplasm)
   Genes: GEMOB_RS37880 or GEMOB_RS49470 or GEMOB_RS51415 or GEMOB_RS46495

71. C160 Fatty Acid Activation, EC 6.2.1.3
   ATP + Coenzyme A + Hexadecanoate (n-C16:0) → AMP + Palmitoyl-CoA (n-C16:0CoA) + Diphosphate  (cytoplasm)
   Genes: GEMOB_RS37880 or GEMOB_RS49470 or GEMOB_RS51415 or GEMOB_RS46495

72. Fatty-Acid- Coenzyme A Ligase (Hexadecenoate)
   ATP + Coenzyme A + Hexadecenoate (n-C16:1) ⇌ AMP + Hexadecenoyl-CoA (n-C16:1CoA) + Diphosphate  (cytoplasm)
   Genes: GEMOB_RS51415 or GEMOB_RS49470 or GEMOB_RS37880 or GEMOB_RS46495

73. C180 Fatty Acid Activation, EC 6.2.1.3
   ATP + Coenzyme A + octadecanoate (n-C18:0) → AMP + Diphosphate + Stearoyl-CoA (n-C18:0CoA)  (cytoplasm)
   Genes: GEMOB_RS51415 or GEMOB_RS49470 or GEMOB_RS37880 or GEMOB_RS46495

74. C181 Fatty Acid Activation, EC 6.2.1.3
   ATP + Coenzyme A + octadecenoate (n-C18:1) → AMP + Octadecenoyl-CoA (n-C18:1CoA) + Diphosphate  (cytoplasm)
   Genes: GEMOB_RS49470 or GEMOB_RS51415 or GEMOB_RS37880 or GEMOB_RS46495

75. fatty-acid--CoA ligase (ANTEISO15), EC 6.2.1.3
   ATP + Coenzyme A + Fatty acid (Anteiso-C15:0) ⇌ fa4coa,Anteiso-C15:0 CoA Anteisopentadecanoyl-CoA + AMP + Diphosphate  (cytoplasm)
   Genes: GEMOB_RS46495 or GEMOB_RS37880 or GEMOB_RS49470 or GEMOB_RS51415

76. fatty-acid--CoA ligase (ANTEISO17), EC 6.2.1.3
   ATP + Coenzyme A + Fatty acid (Anteiso-C17:0) ⇌ fa12coa,Anteiso-C17:0 CoA Anteisoheptadecanoyl-CoA + AMP + Diphosphate  (cytoplasm)
   Genes: GEMOB_RS49470 or GEMOB_RS51415 or GEMOB_RS37880 or GEMOB_RS46495

77. fatty-acid--CoA ligase (ISO14), EC 6.2.1.3
   ATP + Coenzyme A + Fatty acid (Iso-C14:0) ⇌ AMP + fa1coa,Iso-C14:0 CoA Isotetradecanoyl-CoA + Diphosphate  (cytoplasm)
   Genes: GEMOB_RS49470 or GEMOB_RS51415 or GEMOB_RS37880 or GEMOB_RS46495

78. fatty-acid--CoA ligase (ISO15), EC 6.2.1.3
   ATP + Coenzyme A + Fatty acid (Iso-C15:0) ⇌ AMP + fa3coa,Iso-C15:0 CoA Isopentadecanoyl-CoA + Diphosphate  (cytoplasm)
   Genes: GEMOB_RS46495 or GEMOB_RS49470 or GEMOB_RS51415 or GEMOB_RS37880

79. fatty-acid--CoA ligase (ISO16), EC 6.2.1.3
   ATP + Coenzyme A + Fatty acid (iso-C16:0) ⇌ AMP + fa6coa,Iso-C16:0 CoA Isohexadecanoyl-CoA + Diphosphate  (cytoplasm)
   Genes: GEMOB_RS46495 or GEMOB_RS51415 or GEMOB_RS49470 or GEMOB_RS37880

80. fatty-acid--CoA ligase (ISO17), EC 6.2.1.3
   ATP + Coenzyme A + Fatty acid (Iso-C17:0) ⇌ AMP + fa11coa, Iso-C17:0 CoA Isoheptadecanoyl-CoA + Diphosphate  (cytoplasm)
   Genes: GEMOB_RS49470 or GEMOB_RS51415 or GEMOB_RS37880 or GEMOB_RS46495

81. 3-hydroxyacyl-CoA dehydrogenase (acetoacetyl-CoA), EC 1.1.1.35
   Acetoacetyl-CoA + proton + Nicotinamide adenine dinucleotide - reduced ⇌ (S)-3-hydroxybutanoyl-CoA(4-) + Nicotinamide adenine dinucleotide  (cytoplasm)
   Genes: unknown gene and GEMOB_RS19185

82. 3-hydroxyacyl-CoA dehydratase (3-hydroxybutanoyl-CoA), EC 4.2.1.17
   (S)-3-hydroxybutanoyl-CoA(4-) ⇌ crotonoyl-CoA(4-) + Water  (cytoplasm)
   Genes: GEMOB_RS19185 or GEMOB_RS26570

83. 3-hydroxyacyl-CoA dehydrogenase (3-oxohexanoyl-CoA), EC 1.1.1.35
   3-Oxohexanoyl-CoA + proton + Nicotinamide adenine dinucleotide - reduced ⇌ (S)-3-Hydroxyhexanoyl-CoA + Nicotinamide adenine dinucleotide  (cytoplasm)
   Genes: GEMOB_RS19185 and unknown gene

84. 3-hydroxyacyl-CoA dehydrogenase (3-oxooctanoyl-CoA), EC 1.1.1.35
   3-Oxooctanoyl-CoA + proton + Nicotinamide adenine dinucleotide - reduced ⇌ (S)-3-Hydroxyoctanoyl-CoA + Nicotinamide adenine dinucleotide  (cytoplasm)
   Genes: GEMOB_RS19185 and unknown gene

85. 3-hydroxyacyl-CoA dehydratase (3-hydroxyoctanoyl-CoA), EC 4.2.1.17
   (S)-3-Hydroxyoctanoyl-CoA ⇌ Water + trans-Oct-2-enoyl-CoA  (cytoplasm)
   Genes: GEMOB_RS26570 or GEMOB_RS19185

86. 3-hydroxyacyl-CoA dehydrogenase (3-oxodecanoyl-CoA), EC 1.1.1.35
   3-Oxodecanoyl-CoA + proton + Nicotinamide adenine dinucleotide - reduced ⇌ (S)-3-Hydroxydecanoyl-CoA + Nicotinamide adenine dinucleotide  (cytoplasm)
   Genes: unknown gene and GEMOB_RS19185

87. 3-hydroxyacyl-CoA dehydratase (3-hydroxydecanoyl-CoA), EC 4.2.1.17
   (S)-3-Hydroxydecanoyl-CoA ⇌ trans-Dec-2-enoyl-CoA + Water  (cytoplasm)
   Genes: GEMOB_RS26570 or GEMOB_RS19185

88. 3-hydroxyacyl-CoA dehydrogenase (3-oxododecanoyl-CoA), EC 1.1.1.35
   3-Oxododecanoyl-CoA + proton + Nicotinamide adenine dinucleotide - reduced ⇌ (S)-3-Hydroxydodecanoyl-CoA + Nicotinamide adenine dinucleotide  (cytoplasm)
   Genes: unknown gene and GEMOB_RS19185

89. 3-hydroxyacyl-CoA dehydratase (3-hydroxydodecanoyl-CoA), EC 4.2.1.17
   (S)-3-Hydroxydodecanoyl-CoA ⇌ trans-Dodec-2-enoyl-CoA + Water  (cytoplasm)
   Genes: GEMOB_RS19185 or GEMOB_RS26570

90. 3-hydroxyacyl-CoA dehydrogenase (3-oxotetradecanoyl-CoA), EC 1.1.1.35
   3-Oxotetradecanoyl-CoA + proton + Nicotinamide adenine dinucleotide - reduced ⇌ (S)-3-Hydroxytetradecanoyl-CoA + Nicotinamide adenine dinucleotide  (cytoplasm)
   Genes: unknown gene and GEMOB_RS19185

91. 3-hydroxyacyl-CoA dehydratase (3-hydroxytetradecanoyl-CoA), EC 4.2.1.17
   (S)-3-Hydroxytetradecanoyl-CoA ⇌ Water + trans-Tetradec-2-enoyl-CoA  (cytoplasm)
   Genes: GEMOB_RS19185 or GEMOB_RS26570

92. 3-hydroxyacyl-CoA dehydrogenase (3-oxohexadecanoyl-CoA), EC 1.1.1.35
   3-oxopalmitoyl-CoA(4-) + proton + Nicotinamide adenine dinucleotide - reduced ⇌ (S)-3-Hydroxyhexadecanoyl-CoA + Nicotinamide adenine dinucleotide  (cytoplasm)
   Genes: GEMOB_RS19185 and unknown gene

93. 3-hydroxyacyl-CoA dehydratase (3-hydroxyhexadecanoyl-CoA), EC 4.2.1.17
   (S)-3-Hydroxyhexadecanoyl-CoA ⇌ Water + trans-Hexadec-2-enoyl-CoA  (cytoplasm)
   Genes: GEMOB_RS19185 or GEMOB_RS26570

94. 3-hydroxyadipyl-CoA dehydrogenase (NADH), EC 1.1.1.35
   (3S)-3-Hydroxyadipyl-CoA + Nicotinamide adenine dinucleotide → proton + Nicotinamide adenine dinucleotide - reduced + 3-Oxoadipyl-CoA  (cytoplasm)
   Genes: unknown gene and GEMOB_RS19185

95. beta-ketoacyl-ACP synthase, EC 2.3.1.41
   Acetyl-ACP + proton + Malonyl-[acyl-carrier protein] → acyl carrier protein + Acetoacetyl-ACP + Carbon dioxide  (cytoplasm)
   Genes: (GEMOB_RS34280 or GEMOB_RS14735) and (GEMOB_RS25260 or GEMOB_RS17595 or GEMOB_RS17600 or GEMOB_RS14960)

96. 3-oxoacyl-[acyl-carrier-protein] reductase (n-C4:0), EC 1.1.1.100
   Acetoacetyl-ACP + proton + Nicotinamide adenine dinucleotide phosphate - reduced ⇌ (3R)-3-Hydroxyacyl-[acyl-carrier protein] + Nicotinamide adenine dinucleotide phosphate  (cytoplasm)
   Genes: GEMOB_RS22085 or GEMOB_RS10070 or GEMOB_RS17615 or GEMOB_RS16185 or GEMOB_RS07550 or GEMOB_RS30615 or GEMOB_RS22395 or GEMOB_RS27115 or GEMOB_RS48835 or GEMOB_RS19815 or GEMOB_RS23885 or GEMOB_RS22390 or GEMOB_RS31390 or GEMOB_RS09275 or GEMOB_RS31965 or GEMOB_RS21715 or GEMOB_RS32395

97. 3-hydroxyacyl-[acyl-carrier-protein] dehydratase (n-C4:0), EC 4.2.1.59
   (3R)-3-Hydroxyacyl-[acyl-carrier protein] → But-2-enoyl-[acyl-carrier protein] + Water  (cytoplasm)

98. enoyl-[acyl-carrier-protein] reductase (NADH) (n-C4:0), EC 1.3.1.9
   But-2-enoyl-[acyl-carrier protein] + proton + Nicotinamide adenine dinucleotide - reduced → Butyryl-ACP (n-C4:0ACP) + Nicotinamide adenine dinucleotide  (cytoplasm)
   Genes: GEMOB_RS27865

99. 3-oxoacyl-[acyl-carrier-protein] synthase (n-C6:0), EC 2.3.1.41
   Butyryl-ACP (n-C4:0ACP) + proton + Malonyl-[acyl-carrier protein] → 3-Oxohexanoyl-[acyl-carrier protein] + acyl carrier protein + Carbon dioxide  (cytoplasm)
   Genes: (GEMOB_RS17600 or GEMOB_RS17595 or GEMOB_RS14960 or GEMOB_RS25260) and (GEMOB_RS34280 or GEMOB_RS14735)

100. 3-oxoacyl-[acyl-carrier-protein] reductase (n-C6:0), EC 1.1.1.100
   3-Oxohexanoyl-[acyl-carrier protein] + proton + Nicotinamide adenine dinucleotide phosphate - reduced ⇌ (R)-3-Hydroxyhexanoyl-[acyl-carrier protein] + Nicotinamide adenine dinucleotide phosphate  (cytoplasm)
   Genes: GEMOB_RS48835 or GEMOB_RS30615 or GEMOB_RS22395 or GEMOB_RS27115 or GEMOB_RS07550 or GEMOB_RS32395 or GEMOB_RS21715 or GEMOB_RS09275 or GEMOB_RS31965 or GEMOB_RS31390 or GEMOB_RS19815 or GEMOB_RS22390 or GEMOB_RS23885 or GEMOB_RS10070 or GEMOB_RS22085 or GEMOB_RS17615 or GEMOB_RS16185

101. 3-hydroxyacyl-[acyl-carrier-protein] dehydratase (n-C6:0), EC 4.2.1.59
   (R)-3-Hydroxyhexanoyl-[acyl-carrier protein] → Water + trans-Hex-2-enoyl-[acyl-carrier protein]  (cytoplasm)

102. enoyl-[acyl-carrier-protein] reductase (NADH) (n-C6:0), EC 1.3.1.9
   proton + Nicotinamide adenine dinucleotide - reduced + trans-Hex-2-enoyl-[acyl-carrier protein] → Hexanoyl-ACP (n-C6:0ACP) + Nicotinamide adenine dinucleotide  (cytoplasm)
   Genes: GEMOB_RS27865

103. 3-oxoacyl-[acyl-carrier-protein] synthase (n-C8:0), EC 2.3.1.41
   proton + Hexanoyl-ACP (n-C6:0ACP) + Malonyl-[acyl-carrier protein] → 3-Oxooctanoyl-[acyl-carrier protein] + acyl carrier protein + Carbon dioxide  (cytoplasm)
   Genes: (GEMOB_RS25260 or GEMOB_RS17600 or GEMOB_RS17595 or GEMOB_RS14960) and (GEMOB_RS34280 or GEMOB_RS14735)

104. 3-oxoacyl-[acyl-carrier-protein] reductase (n-C8:0), EC 1.1.1.100
   3-Oxooctanoyl-[acyl-carrier protein] + proton + Nicotinamide adenine dinucleotide phosphate - reduced ⇌ (R)-3-Hydroxyoctanoyl-[acyl-carrier protein] + Nicotinamide adenine dinucleotide phosphate  (cytoplasm)
   Genes: GEMOB_RS48835 or GEMOB_RS27115 or GEMOB_RS30615 or GEMOB_RS22395 or GEMOB_RS07550 or GEMOB_RS32395 or GEMOB_RS21715 or GEMOB_RS31965 or GEMOB_RS09275 or GEMOB_RS31390 or GEMOB_RS23885 or GEMOB_RS22390 or GEMOB_RS19815 or GEMOB_RS10070 or GEMOB_RS22085 or GEMOB_RS16185 or GEMOB_RS17615

105. 3-hydroxyacyl-[acyl-carrier-protein] dehydratase (n-C8:0), EC 4.2.1.59
   (R)-3-Hydroxyoctanoyl-[acyl-carrier protein] → Water + trans-Oct-2-enoyl-[acyl-carrier protein]  (cytoplasm)

106. enoyl-[acyl-carrier-protein] reductase (NADH) (n-C8:0), EC 1.3.1.9
   proton + Nicotinamide adenine dinucleotide - reduced + trans-Oct-2-enoyl-[acyl-carrier protein] → Nicotinamide adenine dinucleotide + Octanoyl-ACP (n-C8:0ACP)  (cytoplasm)
   Genes: GEMOB_RS27865

107. 3-oxoacyl-[acyl-carrier-protein] synthase (n-C10:0), EC 2.3.1.41
   proton + Malonyl-[acyl-carrier protein] + Octanoyl-ACP (n-C8:0ACP) → 3-Oxodecanoyl-[acyl-carrier protein] + acyl carrier protein + Carbon dioxide  (cytoplasm)
   Genes: (GEMOB_RS34280 or GEMOB_RS14735) and (GEMOB_RS17595 or GEMOB_RS17600 or GEMOB_RS14960 or GEMOB_RS25260)

108. 3-oxoacyl-[acyl-carrier-protein] reductase (n-C10:0), EC 1.1.1.100
   3-Oxodecanoyl-[acyl-carrier protein] + proton + Nicotinamide adenine dinucleotide phosphate - reduced ⇌ (R)-3-Hydroxydecanoyl-[acyl-carrier protein] + Nicotinamide adenine dinucleotide phosphate  (cytoplasm)
   Genes: GEMOB_RS31390 or GEMOB_RS23885 or GEMOB_RS22390 or GEMOB_RS19815 or GEMOB_RS21715 or GEMOB_RS32395 or GEMOB_RS31965 or GEMOB_RS09275 or GEMOB_RS27115 or GEMOB_RS30615 or GEMOB_RS22395 or GEMOB_RS07550 or GEMOB_RS48835 or GEMOB_RS16185 or GEMOB_RS17615 or GEMOB_RS22085 or GEMOB_RS10070

109. 3-hydroxyacyl-[acyl-carrier-protein] dehydratase (n-C10:0), EC 4.2.1.59
   (R)-3-Hydroxydecanoyl-[acyl-carrier protein] → Water + trans-Dec-2-enoyl-[acyl-carrier protein]  (cytoplasm)

110. enoyl-[acyl-carrier-protein] reductase (NADH) (n-C10:0), EC 1.3.1.9
   proton + Nicotinamide adenine dinucleotide - reduced + trans-Dec-2-enoyl-[acyl-carrier protein] → Decanoyl-ACP (n-C10:0ACP) + Nicotinamide adenine dinucleotide  (cytoplasm)
   Genes: GEMOB_RS27865

111. 3-oxoacyl-[acyl-carrier-protein] synthase (n-C12:0), EC 2.3.1.41
   Decanoyl-ACP (n-C10:0ACP) + proton + Malonyl-[acyl-carrier protein] → 3-Oxododecanoyl-[acyl-carrier protein] + acyl carrier protein + Carbon dioxide  (cytoplasm)
   Genes: (GEMOB_RS14735 or GEMOB_RS34280) and (GEMOB_RS25260 or GEMOB_RS14960 or GEMOB_RS17595 or GEMOB_RS17600)

112. 3-oxoacyl-[acyl-carrier-protein] reductase (n-C12:0), EC 1.1.1.100
   3-Oxododecanoyl-[acyl-carrier protein] + proton + Nicotinamide adenine dinucleotide phosphate - reduced ⇌ (R)-3-Hydroxydodecanoyl-[acyl-carrier protein] + Nicotinamide adenine dinucleotide phosphate  (cytoplasm)
   Genes: GEMOB_RS17615 or GEMOB_RS16185 or GEMOB_RS10070 or GEMOB_RS22085 or GEMOB_RS31965 or GEMOB_RS09275 or GEMOB_RS21715 or GEMOB_RS32395 or GEMOB_RS19815 or GEMOB_RS23885 or GEMOB_RS22390 or GEMOB_RS31390 or GEMOB_RS48835 or GEMOB_RS07550 or GEMOB_RS30615 or GEMOB_RS22395 or GEMOB_RS27115

113. 3-hydroxyacyl-[acyl-carrier-protein] dehydratase (n-C12:0), EC 4.2.1.59
   (R)-3-Hydroxydodecanoyl-[acyl-carrier protein] → Water + trans-Dodec-2-enoyl-[acyl-carrier protein]  (cytoplasm)

114. enoyl-[acyl-carrier-protein] reductase (NADH) (n-C12:0), EC 1.3.1.9
   proton + Nicotinamide adenine dinucleotide - reduced + trans-Dodec-2-enoyl-[acyl-carrier protein] → Dodecanoyl-ACP (n-C12:0ACP) + Nicotinamide adenine dinucleotide  (cytoplasm)
   Genes: GEMOB_RS27865

115. 3-oxoacyl-[acyl-carrier-protein] synthase (n-C14:0), EC 2.3.1.41
   Dodecanoyl-ACP (n-C12:0ACP) + proton + Malonyl-[acyl-carrier protein] → 3-Oxotetradecanoyl-[acyl-carrier protein] + acyl carrier protein + Carbon dioxide  (cytoplasm)
   Genes: (GEMOB_RS25260 or GEMOB_RS17595 or GEMOB_RS17600 or GEMOB_RS14960) and (GEMOB_RS14735 or GEMOB_RS34280)

116. 3-oxoacyl-[acyl-carrier-protein] reductase (n-C14:0), EC 1.1.1.100
   3-Oxotetradecanoyl-[acyl-carrier protein] + proton + Nicotinamide adenine dinucleotide phosphate - reduced ⇌ (R)-3-Hydroxytetradecanoyl-[acyl-carrier protein] + Nicotinamide adenine dinucleotide phosphate  (cytoplasm)
   Genes: GEMOB_RS07550 or GEMOB_RS27115 or GEMOB_RS30615 or GEMOB_RS22395 or GEMOB_RS48835 or GEMOB_RS23885 or GEMOB_RS22390 or GEMOB_RS19815 or GEMOB_RS31390 or GEMOB_RS09275 or GEMOB_RS31965 or GEMOB_RS32395 or GEMOB_RS21715 or GEMOB_RS22085 or GEMOB_RS10070 or GEMOB_RS16185 or GEMOB_RS17615

117. 3-hydroxyacyl-[acyl-carrier-protein] dehydratase (n-C14:0), EC 4.2.1.59
   (R)-3-Hydroxytetradecanoyl-[acyl-carrier protein] → Water + trans-Tetradec-2-enoyl-[acyl-carrier protein]  (cytoplasm)

118. enoyl-[acyl-carrier-protein] reductase (NADH) (n-C14:0), EC 1.3.1.9
   proton + Nicotinamide adenine dinucleotide - reduced + trans-Tetradec-2-enoyl-[acyl-carrier protein] → Myristoyl-ACP (n-C14:0ACP) + Nicotinamide adenine dinucleotide  (cytoplasm)
   Genes: GEMOB_RS27865

119. 3-oxoacyl-[acyl-carrier-protein] synthase (n-C16:0), EC 2.3.1.41
   proton + Malonyl-[acyl-carrier protein] + Myristoyl-ACP (n-C14:0ACP) → 3-Oxohexadecanoyl-[acyl-carrier protein] + acyl carrier protein + Carbon dioxide  (cytoplasm)
   Genes: (GEMOB_RS25260 or GEMOB_RS14960 or GEMOB_RS17595 or GEMOB_RS17600) and (GEMOB_RS34280 or GEMOB_RS14735)

120. 3-oxoacyl-[acyl-carrier-protein] reductase (n-C16:0), EC 1.1.1.100
   3-Oxohexadecanoyl-[acyl-carrier protein] + proton + Nicotinamide adenine dinucleotide phosphate - reduced ⇌ R-3-hydroxypalmitoyl-[acyl-carrier protein] + Nicotinamide adenine dinucleotide phosphate  (cytoplasm)
   Genes: GEMOB_RS48835 or GEMOB_RS27115 or GEMOB_RS30615 or GEMOB_RS22395 or GEMOB_RS07550 or GEMOB_RS32395 or GEMOB_RS21715 or GEMOB_RS31965 or GEMOB_RS09275 or GEMOB_RS31390 or GEMOB_RS22390 or GEMOB_RS23885 or GEMOB_RS19815 or GEMOB_RS10070 or GEMOB_RS22085 or GEMOB_RS16185 or GEMOB_RS17615

121. 3-hydroxyacyl-[acyl-carrier-protein] dehydratase (n-C16:0), EC 4.2.1.59
   R-3-hydroxypalmitoyl-[acyl-carrier protein] → Water + trans-Hexadec-2-enoyl-[acyl-carrier protein]  (cytoplasm)

122. enoyl-[acyl-carrier-protein] reductase (NADH) (n-C16:0), EC 1.3.1.9
   proton + Nicotinamide adenine dinucleotide - reduced + trans-Hexadec-2-enoyl-[acyl-carrier protein] → Nicotinamide adenine dinucleotide + Palmitoyl-ACP (n-C16:0ACP)  (cytoplasm)
   Genes: GEMOB_RS27865

123. 3-oxoacyl-[acyl-carrier-protein] synthase (n-C18:0), EC 2.3.1.41
   proton + Malonyl-[acyl-carrier protein] + Palmitoyl-ACP (n-C16:0ACP) → 3-Oxooctadecanoyl-[acyl-carrier protein] + acyl carrier protein + Carbon dioxide  (cytoplasm)
   Genes: (GEMOB_RS17600 or GEMOB_RS17595 or GEMOB_RS14960 or GEMOB_RS25260) and (GEMOB_RS14735 or GEMOB_RS34280)

124. 3-oxoacyl-[acyl-carrier-protein] reductase (n-C18:0), EC 1.1.1.100
   3-Oxooctadecanoyl-[acyl-carrier protein] + proton + Nicotinamide adenine dinucleotide phosphate - reduced ⇌ (R)-3-Hydroxyoctadecanoyl-[acyl-carrier protein] + Nicotinamide adenine dinucleotide phosphate  (cytoplasm)
   Genes: GEMOB_RS48835 or GEMOB_RS07550 or GEMOB_RS30615 or GEMOB_RS22395 or GEMOB_RS27115 or GEMOB_RS09275 or GEMOB_RS31965 or GEMOB_RS32395 or GEMOB_RS21715 or GEMOB_RS19815 or GEMOB_RS22390 or GEMOB_RS23885 or GEMOB_RS31390 or GEMOB_RS10070 or GEMOB_RS22085 or GEMOB_RS17615 or GEMOB_RS16185

125. 3-hydroxyacyl-[acyl-carrier-protein] dehydratase (n-C18:0), EC 4.2.1.59
   (R)-3-Hydroxyoctadecanoyl-[acyl-carrier protein] → Water + trans-octadec-2-enoyl-[acyl-carrier protein]  (cytoplasm)

126. enoyl-[acyl-carrier-protein] reductase (NADH) (n-C18:0), EC 1.3.1.9
   proton + Nicotinamide adenine dinucleotide - reduced + trans-octadec-2-enoyl-[acyl-carrier protein] → Nicotinamide adenine dinucleotide + Octadecanoyl-ACP (n-C18:0ACP)  (cytoplasm)
   Genes: GEMOB_RS27865